Fatty acid oxidation in Sarcina nov ERR1204026
Subsystem of AGORA2 Sarcina nov ERR1204026, a genome-scale metabolic model of Sarcina nov ERR1204026, version 2.01. It holds 8 reactions and 4 genes.

1. acetyl-CoA C-acyltransferase (butanoyl-CoA) (r) (ACACT2r), EC 2.3.1.16
   Acetyl-CoA + Butanoyl-CoA ⇌ 3-Oxohexanoyl-CoA + CoA  (cytosol)
   Genes: ERR1204026.contigs.RAST.CDS.427 or ERR1204026.contigs.RAST.CDS.427

2. acetyl-CoA C-acyltransferase (hexanoyl-CoA) (r) (ACACT3r), EC 2.3.1.16
   Acetyl-CoA + Hexanoyl-CoA (n-C6:0CoA) ⇌ 3-Oxooctanoyl-CoA + CoA  (cytosol)
   Genes: ERR1204026.contigs.RAST.CDS.427

3. acetyl-CoA C-acyltransferase (octanoyl-CoA) (r) (ACACT4r), EC 2.3.1.16
   Acetyl-CoA + Octanoyl-CoA (n-C8:0CoA) ⇌ 3-Oxodecanoyl-CoA + CoA  (cytosol)
   Genes: ERR1204026.contigs.RAST.CDS.427

4. acetyl-CoA C-acyltransferase (decanoyl-CoA) (r) (ACACT5r), EC 2.3.1.16
   Acetyl-CoA + Decanoyl-CoA (n-C10:0CoA) ⇌ 3-Oxododecanoyl-CoA + CoA  (cytosol)
   Genes: ERR1204026.contigs.RAST.CDS.427

5. acetyl-CoA C-acyltransferase (dodecanoyl-CoA) (r) (ACACT6r), EC 2.3.1.16
   Acetyl-CoA + Dodecanoyl-CoA (n-C12:0CoA) ⇌ 3-Oxotetradecanoyl-CoA + CoA  (cytosol)
   Genes: ERR1204026.contigs.RAST.CDS.427

6. acetyl-CoA C-acyltransferase (tetradecanoyl-CoA) (r) (ACACT7r), EC 2.3.1.16
   Acetyl-CoA + Tetradecanoyl-CoA (n-C14:0CoA) ⇌ 3-oxopalmitoyl-CoA(4-) + CoA  (cytosol)
   Genes: ERR1204026.contigs.RAST.CDS.427

7. Acetyl Coenzyme A Acp Transacylase (ACOATA), EC 2.3.1.38
   acyl carrier protein + Acetyl-CoA ⇌ Acetyl-ACP + CoA  (cytosol)
   Genes: ERR1204026.contigs.RAST.CDS.2766 and ERR1204026.contigs.RAST.CDS.2763

8. Malonyl Coenzyme A-Acp Transacylase (MCOATA), EC 2.3.1.85
   acyl carrier protein + Malonyl-CoA ⇌ CoA + Malonyl-[acyl-carrier protein]  (cytosol)
   Genes: ERR1204026.contigs.RAST.CDS.2764